target_model_Cluster36_t1pks_otherks (kaist-sbml/gem): Cell Envelope Biosynthesis (part 2 of 3)
Organism: an organism or community that the file does not name
228 reactions and 83 genes.

- Isododecanoyl-ACP (iso-C12:0ACP) + Malonyl-[acyl-carrier protein] + H+ -> 3-Oxoisotetradecanoyl-[acyl-carrier protein] + acyl carrier protein + CO2 in the cytoplasm. 3-oxoacyl-[acyl-carrier-protein] synthase (iso-C14:0), encoded by SAP1_RS14805 or SAP1_RS12450 or SAP1_RS29905 or SAP1_RS18985 or SAP1_RS15360 or SAP1_RS12025 or SAP1_RS14805 or SAP1_RS14810 or SAP1_RS18960 or SAP1_RS12450 or SAP1_RS29905 or SAP1_RS18985 or SAP1_RS12445 or SAP1_RS15360 or SAP1_RS12025 or SAP1_RS00960.
- NADPH + H+ + 3-Oxoisotetradecanoyl-[acyl-carrier protein] <-> (R)-3-Hydroxyisotetradecanoyl-[acyl-carrier protein] + NADP+ in the cytoplasm. 3-oxoacyl-[acyl-carrier-protein] reductase (iso-C14:0), encoded by SAP1_RS18925 or SAP1_RS36100 or SAP1_RS10165 or SAP1_RS31685 or SAP1_RS33310 or SAP1_RS34140 or SAP1_RS18390 or SAP1_RS31985 or SAP1_RS34650 or SAP1_RS12505 or SAP1_RS18925 or SAP1_RS36100 or SAP1_RS32025 or SAP1_RS10165 or SAP1_RS13080 or SAP1_RS33310 or SAP1_RS34140 or SAP1_RS30350 or SAP1_RS12505 or SAP1_RS33175 or SAP1_RS37075 or SAP1_RS05195 or SAP1_RS10165.
- (R)-3-Hydroxyisotetradecanoyl-[acyl-carrier protein] -> H2O + trans-isoetradec-2-enoyl-[acyl-carrier protein] in the cytoplasm. 3-hydroxyacyl-[acyl-carrier-protein] dehydratase (iso-C14:0), no gene assigned.
- trans-isoetradec-2-enoyl-[acyl-carrier protein] + NADH + H+ -> Isomyristoyl-ACP (iso-C14:0ACP) + NAD+ in the cytoplasm. enoyl-[acyl-carrier-protein] reductase (NADH) (iso-C14:0), encoded by SAP1_RS12040 or SAP1_RS33315.
- Isomyristoyl-ACP (iso-C14:0ACP) + Malonyl-[acyl-carrier protein] + H+ -> 3-Oxoisohexadecanoyl-[acyl-carrier protein] + CO2 + acyl carrier protein in the cytoplasm. 3-oxoacyl-[acyl-carrier-protein] synthase (iso-C16:0), encoded by SAP1_RS14805 or SAP1_RS12450 or SAP1_RS29905 or SAP1_RS18985 or SAP1_RS15360 or SAP1_RS12025 or SAP1_RS14805 or SAP1_RS14810 or SAP1_RS18960 or SAP1_RS12450 or SAP1_RS29905 or SAP1_RS18985 or SAP1_RS12445 or SAP1_RS15360 or SAP1_RS12025 or SAP1_RS00960.
- NADPH + H+ + 3-Oxoisohexadecanoyl-[acyl-carrier protein] <-> R-3-hydroxyisopalmitoyl-[acyl-carrier protein] + NADP+ in the cytoplasm. 3-oxoacyl-[acyl-carrier-protein] reductase (iso-C16:0), encoded by SAP1_RS18925 or SAP1_RS36100 or SAP1_RS10165 or SAP1_RS31685 or SAP1_RS33310 or SAP1_RS34140 or SAP1_RS18390 or SAP1_RS31985 or SAP1_RS34650 or SAP1_RS12505 or SAP1_RS18925 or SAP1_RS36100 or SAP1_RS32025 or SAP1_RS10165 or SAP1_RS13080 or SAP1_RS33310 or SAP1_RS34140 or SAP1_RS30350 or SAP1_RS12505 or SAP1_RS33175 or SAP1_RS37075 or SAP1_RS05195 or SAP1_RS10165.
- R-3-hydroxyisopalmitoyl-[acyl-carrier protein] -> H2O + trans-isohexadec-2-enoyl-[acyl-carrier protein] in the cytoplasm. 3-hydroxyacyl-[acyl-carrier-protein] dehydratase (iso-C16:0), no gene assigned.
- NADH + H+ + trans-isohexadec-2-enoyl-[acyl-carrier protein] -> Isopalmitoyl-ACP (iso-C16:0ACP) + NAD+ in the cytoplasm. enoyl-[acyl-carrier-protein] reductase (NADH) (iso-C16:0), encoded by SAP1_RS12040 or SAP1_RS33315.
- H+ + Malonyl-[acyl-carrier protein] + Isopalmitoyl-ACP (iso-C16:0ACP) -> CO2 + acyl carrier protein + 3-Oxoisooctadecanoyl-[acyl-carrier protein] in the cytoplasm. 3-oxoacyl-[acyl-carrier-protein] synthase (iso-C18:0), encoded by SAP1_RS14805 or SAP1_RS12450 or SAP1_RS29905 or SAP1_RS18985 or SAP1_RS15360 or SAP1_RS12025 or SAP1_RS14805 or SAP1_RS14810 or SAP1_RS18960 or SAP1_RS12450 or SAP1_RS29905 or SAP1_RS18985 or SAP1_RS12445 or SAP1_RS15360 or SAP1_RS12025 or SAP1_RS00960.
- NADPH + 3-Oxoisooctadecanoyl-[acyl-carrier protein] + H+ <-> NADP+ + (R)-3-Hydroxyisooctadecanoyl-[acyl-carrier protein] in the cytoplasm. 3-oxoacyl-[acyl-carrier-protein] reductase (iso-C18:0), encoded by SAP1_RS18925 or SAP1_RS36100 or SAP1_RS10165 or SAP1_RS31685 or SAP1_RS33310 or SAP1_RS34140 or SAP1_RS18390 or SAP1_RS31985 or SAP1_RS34650 or SAP1_RS12505 or SAP1_RS18925 or SAP1_RS36100 or SAP1_RS32025 or SAP1_RS10165 or SAP1_RS13080 or SAP1_RS33310 or SAP1_RS34140 or SAP1_RS30350 or SAP1_RS12505 or SAP1_RS33175 or SAP1_RS37075 or SAP1_RS05195 or SAP1_RS10165.
- NADPH + H+ + trans-isohexadec-2-enoyl-[acyl-carrier protein] -> Isopalmitoyl-ACP (iso-C16:0ACP) + NADP+ in the cytoplasm. enoyl-[acyl-carrier-protein] reductase (NADPH) (iso-C16:0), encoded by SAP1_RS12040 or SAP1_RS33315.
- trans-isoetradec-2-enoyl-[acyl-carrier protein] + H+ + NADPH -> Isomyristoyl-ACP (iso-C14:0ACP) + NADP+ in the cytoplasm. enoyl-[acyl-carrier-protein] reductase (NADPH) (iso-C14:0), encoded by SAP1_RS12040 or SAP1_RS33315.
- NADPH + H+ + trans-isododec-2-enoyl-[acyl-carrier protein] -> Isododecanoyl-ACP (iso-C12:0ACP) + NADP+ in the cytoplasm. enoyl-[acyl-carrier-protein] reductase (NADPH) (iso-C12:0), encoded by SAP1_RS12040 or SAP1_RS33315.
- NADPH + H+ + trans-isodec-2-enoyl-[acyl-carrier protein] -> NADP+ + Isodecanoyl-ACP (iso-C10:0ACP) in the cytoplasm. enoyl-[acyl-carrier-protein] reductase (NADPH) (iso-C10:0), encoded by SAP1_RS12040 or SAP1_RS33315.
- NADPH + trans-isooct-2-enoyl-[acyl-carrier protein] + H+ -> Isooctanoyl-ACP (iso-C8:0ACP) + NADP+ in the cytoplasm. enoyl-[acyl-carrier-protein] reductase (NADPH) (iso-C8:0), encoded by SAP1_RS12040 or SAP1_RS33315.
- trans-isohex-2-enoyl-[acyl-carrier protein] + NADPH + H+ -> Isohexanoyl-ACP (iso-C6:0ACP) + NADP+ in the cytoplasm. enoyl-[acyl-carrier-protein] reductase (NADPH) (iso-C6:0), encoded by SAP1_RS12040 or SAP1_RS33315.
- Isovaleryl-ACP (iso-C5:0ACP) + Malonyl-[acyl-carrier protein] + H+ -> 3-Oxoisoheptanoyl-[acyl-carrier protein] + CO2 + acyl carrier protein in the cytoplasm. 3-oxoacyl-[acyl-carrier-protein] synthase (iso-C7:0), encoded by SAP1_RS14805 or SAP1_RS12450 or SAP1_RS29905 or SAP1_RS18985 or SAP1_RS15360 or SAP1_RS12025 or SAP1_RS14805 or SAP1_RS14810 or SAP1_RS18960 or SAP1_RS12450 or SAP1_RS29905 or SAP1_RS18985 or SAP1_RS12445 or SAP1_RS15360 or SAP1_RS12025 or SAP1_RS00960.
- NADPH + H+ + 3-Oxoisoheptanoyl-[acyl-carrier protein] <-> (R)-3-Hydroxyisoheptanoyl-[acyl-carrier protein] + NADP+ in the cytoplasm. 3-oxoacyl-[acyl-carrier-protein] reductase (iso-C7:0), encoded by SAP1_RS18925 or SAP1_RS36100 or SAP1_RS10165 or SAP1_RS31685 or SAP1_RS33310 or SAP1_RS34140 or SAP1_RS18390 or SAP1_RS31985 or SAP1_RS34650 or SAP1_RS12505 or SAP1_RS18925 or SAP1_RS36100 or SAP1_RS32025 or SAP1_RS10165 or SAP1_RS13080 or SAP1_RS33310 or SAP1_RS34140 or SAP1_RS30350 or SAP1_RS12505 or SAP1_RS33175 or SAP1_RS37075 or SAP1_RS05195 or SAP1_RS10165.
- (R)-3-Hydroxyisoheptanoyl-[acyl-carrier protein] -> H2O + trans-isohep-2-enoyl-[acyl-carrier protein] in the cytoplasm. 3-hydroxyacyl-[acyl-carrier-protein] dehydratase (iso-C7:0), no gene assigned.
- NADH + H+ + trans-isohep-2-enoyl-[acyl-carrier protein] -> NAD+ + Isoheptanoyl-ACP (iso-C7:0ACP) in the cytoplasm. enoyl-[acyl-carrier-protein] reductase (NADH) (iso-C7:0), encoded by SAP1_RS12040 or SAP1_RS33315.
- Malonyl-[acyl-carrier protein] + Isoheptanoyl-ACP (iso-C7:0ACP) + H+ -> 3-Oxoisononanoyl-[acyl-carrier protein] + acyl carrier protein + CO2 in the cytoplasm. 3-oxoacyl-[acyl-carrier-protein] synthase (iso-C9:0), encoded by SAP1_RS14805 or SAP1_RS12450 or SAP1_RS29905 or SAP1_RS18985 or SAP1_RS15360 or SAP1_RS12025 or SAP1_RS14805 or SAP1_RS14810 or SAP1_RS18960 or SAP1_RS12450 or SAP1_RS29905 or SAP1_RS18985 or SAP1_RS12445 or SAP1_RS15360 or SAP1_RS12025 or SAP1_RS00960.
- NADPH + H+ + 3-Oxoisononanoyl-[acyl-carrier protein] <-> (R)-3-Hydroxyisononanoyl-[acyl-carrier protein] + NADP+ in the cytoplasm. 3-oxoacyl-[acyl-carrier-protein] reductase (iso-C9:0), encoded by SAP1_RS18925 or SAP1_RS36100 or SAP1_RS10165 or SAP1_RS31685 or SAP1_RS33310 or SAP1_RS34140 or SAP1_RS18390 or SAP1_RS31985 or SAP1_RS34650 or SAP1_RS12505 or SAP1_RS18925 or SAP1_RS36100 or SAP1_RS32025 or SAP1_RS10165 or SAP1_RS13080 or SAP1_RS33310 or SAP1_RS34140 or SAP1_RS30350 or SAP1_RS12505 or SAP1_RS33175 or SAP1_RS37075 or SAP1_RS05195 or SAP1_RS10165.
- (R)-3-Hydroxyisononanoyl-[acyl-carrier protein] -> trans-isonon-2-enoyl-[acyl-carrier protein] + H2O in the cytoplasm. 3-hydroxyacyl-[acyl-carrier-protein] dehydratase (iso-C9:0), no gene assigned.
- NADH + H+ + trans-isonon-2-enoyl-[acyl-carrier protein] -> Isononanoyl-ACP (iso-C9:0ACP) + NAD+ in the cytoplasm. enoyl-[acyl-carrier-protein] reductase (NADH) (iso-C9:0), encoded by SAP1_RS12040 or SAP1_RS33315.
- Malonyl-[acyl-carrier protein] + Isononanoyl-ACP (iso-C9:0ACP) + H+ -> acyl carrier protein + CO2 + 3-Oxoisoundecanoyl-[acyl-carrier protein] in the cytoplasm. 3-oxoacyl-[acyl-carrier-protein] synthase (iso-C11:0), encoded by SAP1_RS14805 or SAP1_RS12450 or SAP1_RS29905 or SAP1_RS18985 or SAP1_RS15360 or SAP1_RS12025 or SAP1_RS14805 or SAP1_RS14810 or SAP1_RS18960 or SAP1_RS12450 or SAP1_RS29905 or SAP1_RS18985 or SAP1_RS12445 or SAP1_RS15360 or SAP1_RS12025 or SAP1_RS00960.
- NADPH + 3-Oxoisoundecanoyl-[acyl-carrier protein] + H+ <-> (R)-3-Hydroxyisoundecanoyl-[acyl-carrier protein] + NADP+ in the cytoplasm. 3-oxoacyl-[acyl-carrier-protein] reductase (iso-C11:0), encoded by SAP1_RS18925 or SAP1_RS36100 or SAP1_RS10165 or SAP1_RS31685 or SAP1_RS33310 or SAP1_RS34140 or SAP1_RS18390 or SAP1_RS31985 or SAP1_RS34650 or SAP1_RS12505 or SAP1_RS18925 or SAP1_RS36100 or SAP1_RS32025 or SAP1_RS10165 or SAP1_RS13080 or SAP1_RS33310 or SAP1_RS34140 or SAP1_RS30350 or SAP1_RS12505 or SAP1_RS33175 or SAP1_RS37075 or SAP1_RS05195 or SAP1_RS10165.
- (R)-3-Hydroxyisoundecanoyl-[acyl-carrier protein] -> trans-isoundec-2-enoyl-[acyl-carrier protein] + H2O in the cytoplasm. 3-hydroxyacyl-[acyl-carrier-protein] dehydratase (iso-C11:0), no gene assigned.
- trans-isoundec-2-enoyl-[acyl-carrier protein] + NADH + H+ -> Isoundecanoyl-ACP (iso-C11:0ACP) + NAD+ in the cytoplasm. enoyl-[acyl-carrier-protein] reductase (NADH) (iso-C11:0), encoded by SAP1_RS12040 or SAP1_RS33315.
- Isoundecanoyl-ACP (iso-C11:0ACP) + Malonyl-[acyl-carrier protein] + H+ -> CO2 + acyl carrier protein + 3-Oxoisotridecanoyl-[acyl-carrier protein] in the cytoplasm. 3-oxoacyl-[acyl-carrier-protein] synthase (iso-C13:0), encoded by SAP1_RS14805 or SAP1_RS12450 or SAP1_RS29905 or SAP1_RS18985 or SAP1_RS15360 or SAP1_RS12025 or SAP1_RS14805 or SAP1_RS14810 or SAP1_RS18960 or SAP1_RS12450 or SAP1_RS29905 or SAP1_RS18985 or SAP1_RS12445 or SAP1_RS15360 or SAP1_RS12025 or SAP1_RS00960.
- 3-Oxoisotridecanoyl-[acyl-carrier protein] + NADPH + H+ <-> (R)-3-Hydroxyisotridecanoyl-[acyl-carrier protein] + NADP+ in the cytoplasm. 3-oxoacyl-[acyl-carrier-protein] reductase (iso-C13:0), encoded by SAP1_RS18925 or SAP1_RS36100 or SAP1_RS10165 or SAP1_RS31685 or SAP1_RS33310 or SAP1_RS34140 or SAP1_RS18390 or SAP1_RS31985 or SAP1_RS34650 or SAP1_RS12505 or SAP1_RS18925 or SAP1_RS36100 or SAP1_RS32025 or SAP1_RS10165 or SAP1_RS13080 or SAP1_RS33310 or SAP1_RS34140 or SAP1_RS30350 or SAP1_RS12505 or SAP1_RS33175 or SAP1_RS37075 or SAP1_RS05195 or SAP1_RS10165.
- (R)-3-Hydroxyisotridecanoyl-[acyl-carrier protein] -> H2O + trans-isotridec-2-enoyl-[acyl-carrier protein] in the cytoplasm. 3-hydroxyacyl-[acyl-carrier-protein] dehydratase (iso-C13:0), no gene assigned.
- NADH + H+ + trans-isotridec-2-enoyl-[acyl-carrier protein] -> NAD+ + Isotridecanoyl-ACP (iso-C13:0ACP) in the cytoplasm. enoyl-[acyl-carrier-protein] reductase (NADH) (iso-C13:0), encoded by SAP1_RS12040 or SAP1_RS33315.
- Malonyl-[acyl-carrier protein] + Isotridecanoyl-ACP (iso-C13:0ACP) + H+ -> 3-Oxoisopentadecanoyl-[acyl-carrier protein] + CO2 + acyl carrier protein in the cytoplasm. 3-oxoacyl-[acyl-carrier-protein] synthase (iso-C15:0), encoded by SAP1_RS14805 or SAP1_RS12450 or SAP1_RS29905 or SAP1_RS18985 or SAP1_RS15360 or SAP1_RS12025 or SAP1_RS14805 or SAP1_RS14810 or SAP1_RS18960 or SAP1_RS12450 or SAP1_RS29905 or SAP1_RS18985 or SAP1_RS12445 or SAP1_RS15360 or SAP1_RS12025 or SAP1_RS00960.
- 3-Oxoisopentadecanoyl-[acyl-carrier protein] + H+ + NADPH <-> (R)-3-Hydroxyisopentadecanoyl-[acyl-carrier protein] + NADP+ in the cytoplasm. 3-oxoacyl-[acyl-carrier-protein] reductase (iso-C15:0), encoded by SAP1_RS18925 or SAP1_RS36100 or SAP1_RS10165 or SAP1_RS31685 or SAP1_RS33310 or SAP1_RS34140 or SAP1_RS18390 or SAP1_RS31985 or SAP1_RS34650 or SAP1_RS12505 or SAP1_RS18925 or SAP1_RS36100 or SAP1_RS32025 or SAP1_RS10165 or SAP1_RS13080 or SAP1_RS33310 or SAP1_RS34140 or SAP1_RS30350 or SAP1_RS12505 or SAP1_RS33175 or SAP1_RS37075 or SAP1_RS05195 or SAP1_RS10165.
- (R)-3-Hydroxyisopentadecanoyl-[acyl-carrier protein] -> trans-isopentadec-2-enoyl-[acyl-carrier protein] + H2O in the cytoplasm. 3-hydroxyacyl-[acyl-carrier-protein] dehydratase (iso-C15:0), no gene assigned.
- trans-isopentadec-2-enoyl-[acyl-carrier protein] + NADH + H+ -> NAD+ + Isopentadecanoyl-ACP (iso-C15:0ACP) in the cytoplasm. enoyl-[acyl-carrier-protein] reductase (NADH) (iso-C15:0), encoded by SAP1_RS12040 or SAP1_RS33315.
- Malonyl-[acyl-carrier protein] + Isopentadecanoyl-ACP (iso-C15:0ACP) + H+ -> 3-Oxoisoheptadecanoyl-[acyl-carrier protein] + acyl carrier protein + CO2 in the cytoplasm. 3-oxoacyl-[acyl-carrier-protein] synthase (iso-C17:0), encoded by SAP1_RS14805 or SAP1_RS12450 or SAP1_RS29905 or SAP1_RS18985 or SAP1_RS15360 or SAP1_RS12025 or SAP1_RS14805 or SAP1_RS14810 or SAP1_RS18960 or SAP1_RS12450 or SAP1_RS29905 or SAP1_RS18985 or SAP1_RS12445 or SAP1_RS15360 or SAP1_RS12025 or SAP1_RS00960.
- NADPH + H+ + 3-Oxoisoheptadecanoyl-[acyl-carrier protein] <-> (R)-3-Hydroxyisoheptadecanoyl-[acyl-carrier protein] + NADP+ in the cytoplasm. 3-oxoacyl-[acyl-carrier-protein] reductase (iso-C17:0), encoded by SAP1_RS18925 or SAP1_RS36100 or SAP1_RS10165 or SAP1_RS31685 or SAP1_RS33310 or SAP1_RS34140 or SAP1_RS18390 or SAP1_RS31985 or SAP1_RS34650 or SAP1_RS12505 or SAP1_RS18925 or SAP1_RS36100 or SAP1_RS32025 or SAP1_RS10165 or SAP1_RS13080 or SAP1_RS33310 or SAP1_RS34140 or SAP1_RS30350 or SAP1_RS12505 or SAP1_RS33175 or SAP1_RS37075 or SAP1_RS05195 or SAP1_RS10165.
- (R)-3-Hydroxyisoheptadecanoyl-[acyl-carrier protein] -> trans-isoheptadec-2-enoyl-[acyl-carrier protein] + H2O in the cytoplasm. 3-hydroxyacyl-[acyl-carrier-protein] dehydratase (iso-C17:0), no gene assigned.
- trans-isoheptadec-2-enoyl-[acyl-carrier protein] + H+ + NADH -> Isoheptadecanoyl-ACP (iso-C17:0ACP) + NAD+ in the cytoplasm. enoyl-[acyl-carrier-protein] reductase (NADH) (iso-C17:0), encoded by SAP1_RS12040 or SAP1_RS33315.
- trans-isoheptadec-2-enoyl-[acyl-carrier protein] + H+ + NADPH -> Isoheptadecanoyl-ACP (iso-C17:0ACP) + NADP+ in the cytoplasm. enoyl-[acyl-carrier-protein] reductase (NADPH) (iso-C17:0), encoded by SAP1_RS12040 or SAP1_RS33315.
- NADPH + H+ + trans-isopentadec-2-enoyl-[acyl-carrier protein] -> NADP+ + Isopentadecanoyl-ACP (iso-C15:0ACP) in the cytoplasm. enoyl-[acyl-carrier-protein] reductase (NADPH) (iso-C15:0), encoded by SAP1_RS12040 or SAP1_RS33315.
- NADPH + H+ + trans-isotridec-2-enoyl-[acyl-carrier protein] -> Isotridecanoyl-ACP (iso-C13:0ACP) + NADP+ in the cytoplasm. enoyl-[acyl-carrier-protein] reductase (NADPH) (iso-C13:0), encoded by SAP1_RS12040 or SAP1_RS33315.
- trans-isoundec-2-enoyl-[acyl-carrier protein] + H+ + NADPH -> Isoundecanoyl-ACP (iso-C11:0ACP) + NADP+ in the cytoplasm. enoyl-[acyl-carrier-protein] reductase (NADPH) (iso-C11:0), encoded by SAP1_RS12040 or SAP1_RS33315.
- H+ + trans-isonon-2-enoyl-[acyl-carrier protein] + NADPH -> Isononanoyl-ACP (iso-C9:0ACP) + NADP+ in the cytoplasm. enoyl-[acyl-carrier-protein] reductase (NADPH) (iso-C9:0), encoded by SAP1_RS12040 or SAP1_RS33315.
- NADPH + trans-isohep-2-enoyl-[acyl-carrier protein] + H+ -> Isoheptanoyl-ACP (iso-C7:0ACP) + NADP+ in the cytoplasm. enoyl-[acyl-carrier-protein] reductase (NADPH) (iso-C7:0), encoded by SAP1_RS12040 or SAP1_RS33315.
- 2 D-Alanine + ATP -> H+ + Phosphate + D-Alanyl-D-alanine + ADP in the cytoplasm. D-alanine-D-alanine ligase, encoded by SAP1_RS13985.
- UDP-N-acetylmuramoyl-L-alanyl-D-gamma-glutamyl-meso-2,6-diaminopimelate + ATP + D-Alanyl-D-alanine -> H+ + Phosphate + UDP-N-acetylmuramoyl-L-alanyl-D-glutamyl-meso-2,6-diaminopimeloyl-D-alanyl-D-alanine + ADP in the cytoplasm. UDP-N-acetylmuramoyl-L-alanyl-D-glutamyl-meso-2,6-diaminopimeloyl-D-alanyl-D-alanine synthetase (EC 6.3.2.10), encoded by SAP1_RS31580.
- Undecaprenyl phosphate + UDP-N-acetylmuramoyl-L-alanyl-D-glutamyl-meso-2,6-diaminopimeloyl-D-alanyl-D-alanine -> Undecaprenyl-diphospho-N-acetylmuramoyl-L-alanyl-D-glutamyl-meso-2,6-diaminopimeloyl-D-alanyl-D-alanine + UMP in the cytoplasm. phospho-N-acetylmuramoyl-pentapeptide-transferase (meso-2,6-diaminopimelate) (EC 2.7.8.13), encoded by SAP1_RS31585.
- Undecaprenyl-diphospho-N-acetylmuramoyl-L-alanyl-D-glutamyl-meso-2,6-diaminopimeloyl-D-alanyl-D-alanine + UDP-N-acetyl-D-glucosamine -> Undecaprenyl-diphospho-N-acetylmuramoyl-(N-acetylglucosamine)-L-ala-D-glu-meso-2,6-diaminopimeloyl-D-ala-D-ala + UDP + H+ in the cytoplasm. UDP-N-acetylglucosamine-N-acetylmuramyl-(pentapeptide)pyrophosphoryl-undecaprenol N-acetylglucosamine transferase (EC 2.4.1.227), encoded by SAP1_RS31600.
- D-Alanine + D-Lactate + ATP -> H+ + Phosphate + D-Alanyl-D-lactate + ADP in the cytoplasm. D-alanine-D-lactate ligase, encoded by SAP1_RS13985.
- NADH + H+ + trans-heptadec-2-enoyl-[acyl-carrier protein] -> Heptadecanoyl-ACP (n-C17:0ACP) + NAD+ in the cytoplasm. enoyl-[acyl-carrier-protein] reductase (NADH) (n-C17:0), encoded by SAP1_RS12040 or SAP1_RS33315.
- trans-heptadec-2-enoyl-[acyl-carrier protein] + H+ + NADPH -> Heptadecanoyl-ACP (n-C17:0ACP) + NADP+ in the cytoplasm. enoyl-[acyl-carrier-protein] reductase (NADPH) (n-C17:0), encoded by SAP1_RS12040 or SAP1_RS33315.
- NADH + H+ + trans-octadec-2-enoyl-[acyl-carrier protein] -> Octadecanoyl-ACP (n-C18:0ACP) + NAD+ in the cytoplasm. enoyl-[acyl-carrier-protein] reductase (NADH) (n-C18:0) (EC 1.3.1.9), encoded by SAP1_RS12040 or SAP1_RS33315.
- NADPH + trans-octadec-2-enoyl-[acyl-carrier protein] + H+ -> Octadecanoyl-ACP (n-C18:0ACP) + NADP+ in the cytoplasm. enoyl-[acyl-carrier-protein] reductase (NADPH) (n-C18:0) (EC 1.3.1.10), encoded by SAP1_RS12040 or SAP1_RS33315.
- NADH + H+ + trans-3-cis-11-vacceoyl-[acyl-carrier protein] -> cis-octadec-11-enoyl-[acyl-carrier protein] (n-C18:1) + NAD+ in the cytoplasm. enoyl-[acyl-carrier-protein] reductase (NADH) (n-C18:1) (EC 1.3.1.9), encoded by SAP1_RS12040 or SAP1_RS33315.
- NADPH + H+ + trans-3-cis-11-vacceoyl-[acyl-carrier protein] -> cis-octadec-11-enoyl-[acyl-carrier protein] (n-C18:1) + NADP+ in the cytoplasm. enoyl-[acyl-carrier-protein] reductase (NADPH) (n-C18:1) (EC 1.3.1.10), encoded by SAP1_RS12040 or SAP1_RS33315.
- NADH + But-2-enoyl-[acyl-carrier protein] + H+ -> Butyryl-ACP (n-C4:0ACP) + NAD+ in the cytoplasm. enoyl-[acyl-carrier-protein] reductase (NADH) (n-C4:0) (EC 2.3.1.-), encoded by SAP1_RS12040 or SAP1_RS33315.
- Butyryl-ACP (n-C4:0ACP) + Malonyl-[acyl-carrier protein] + H+ -> CO2 + acyl carrier protein + 3-Oxohexanoyl-[acyl-carrier protein] in the cytoplasm. 3-oxoacyl-[acyl-carrier-protein] synthase (n-C6:0) (EC 2.3.1.86), encoded by SAP1_RS14805 or SAP1_RS12450 or SAP1_RS29905 or SAP1_RS18985 or SAP1_RS15360 or SAP1_RS12025 or SAP1_RS14805 or SAP1_RS14810 or SAP1_RS18960 or SAP1_RS12450 or SAP1_RS29905 or SAP1_RS18985 or SAP1_RS12445 or SAP1_RS15360 or SAP1_RS12025 or SAP1_RS00960.
- NADPH + 3-Oxohexanoyl-[acyl-carrier protein] + H+ <-> NADP+ + (R)-3-Hydroxyhexanoyl-[acyl-carrier protein] in the cytoplasm. 3-oxoacyl-[acyl-carrier-protein] reductase (n-C6:0) (EC 1.1.1.100, 2.3.1.-, 2.3.1.85), encoded by SAP1_RS18925 or SAP1_RS36100 or SAP1_RS10165 or SAP1_RS31685 or SAP1_RS33310 or SAP1_RS34140 or SAP1_RS18390 or SAP1_RS31985 or SAP1_RS34650 or SAP1_RS12505 or SAP1_RS18925 or SAP1_RS36100 or SAP1_RS32025 or SAP1_RS10165 or SAP1_RS13080 or SAP1_RS33310 or SAP1_RS34140 or SAP1_RS30350 or SAP1_RS12505 or SAP1_RS33175 or SAP1_RS37075 or SAP1_RS05195 or SAP1_RS10165.
- (R)-3-Hydroxyhexanoyl-[acyl-carrier protein] -> H2O + trans-Hex-2-enoyl-[acyl-carrier protein] in the cytoplasm. 3-hydroxyacyl-[acyl-carrier-protein] dehydratase (n-C6:0) (EC 2.3.1.-, 2.3.1.85, 2.3.1.86), no gene assigned.
- NADH + H+ + trans-Hex-2-enoyl-[acyl-carrier protein] -> Hexanoyl-ACP (n-C6:0ACP) + NAD+ in the cytoplasm. enoyl-[acyl-carrier-protein] reductase (NADH) (n-C6:0) (EC 2.3.1.-), encoded by SAP1_RS12040 or SAP1_RS33315.
- Hexanoyl-ACP (n-C6:0ACP) + Malonyl-[acyl-carrier protein] + H+ -> CO2 + 3-Oxooctanoyl-[acyl-carrier protein] + acyl carrier protein in the cytoplasm. 3-oxoacyl-[acyl-carrier-protein] synthase (n-C8:0) (EC 2.3.1.86), encoded by SAP1_RS14805 or SAP1_RS12450 or SAP1_RS29905 or SAP1_RS18985 or SAP1_RS15360 or SAP1_RS12025 or SAP1_RS14805 or SAP1_RS14810 or SAP1_RS18960 or SAP1_RS12450 or SAP1_RS29905 or SAP1_RS18985 or SAP1_RS12445 or SAP1_RS15360 or SAP1_RS12025 or SAP1_RS00960.
- NADPH + 3-Oxooctanoyl-[acyl-carrier protein] + H+ <-> (R)-3-Hydroxyoctanoyl-[acyl-carrier protein] + NADP+ in the cytoplasm. 3-oxoacyl-[acyl-carrier-protein] reductase (n-C8:0) (EC 1.1.1.100, 2.3.1.-, 2.3.1.85), encoded by SAP1_RS18925 or SAP1_RS36100 or SAP1_RS10165 or SAP1_RS31685 or SAP1_RS33310 or SAP1_RS34140 or SAP1_RS18390 or SAP1_RS31985 or SAP1_RS34650 or SAP1_RS12505 or SAP1_RS18925 or SAP1_RS36100 or SAP1_RS32025 or SAP1_RS10165 or SAP1_RS13080 or SAP1_RS33310 or SAP1_RS34140 or SAP1_RS30350 or SAP1_RS12505 or SAP1_RS33175 or SAP1_RS37075 or SAP1_RS05195 or SAP1_RS10165.
- (R)-3-Hydroxyoctanoyl-[acyl-carrier protein] -> trans-Oct-2-enoyl-[acyl-carrier protein] + H2O in the cytoplasm. 3-hydroxyacyl-[acyl-carrier-protein] dehydratase (n-C8:0) (EC 2.3.1.-, 2.3.1.85, 2.3.1.86), no gene assigned.
- NADH + H+ + trans-Oct-2-enoyl-[acyl-carrier protein] -> Octanoyl-ACP (n-C8:0ACP) + NAD+ in the cytoplasm. enoyl-[acyl-carrier-protein] reductase (NADH) (n-C8:0) (EC 2.3.1.-), encoded by SAP1_RS12040 or SAP1_RS33315.
- Malonyl-[acyl-carrier protein] + Octanoyl-ACP (n-C8:0ACP) + H+ -> CO2 + acyl carrier protein + 3-Oxodecanoyl-[acyl-carrier protein] in the cytoplasm. 3-oxoacyl-[acyl-carrier-protein] synthase (n-C10:0) (EC 2.3.1.86), encoded by SAP1_RS14805 or SAP1_RS12450 or SAP1_RS29905 or SAP1_RS18985 or SAP1_RS15360 or SAP1_RS12025 or SAP1_RS14805 or SAP1_RS14810 or SAP1_RS18960 or SAP1_RS12450 or SAP1_RS29905 or SAP1_RS18985 or SAP1_RS12445 or SAP1_RS15360 or SAP1_RS12025 or SAP1_RS00960.
- 3-Oxodecanoyl-[acyl-carrier protein] + H+ + NADPH <-> (R)-3-Hydroxydecanoyl-[acyl-carrier protein] + NADP+ in the cytoplasm. 3-oxoacyl-[acyl-carrier-protein] reductase (n-C10:0) (EC 1.1.1.100, 2.3.1.-, 2.3.1.85), encoded by SAP1_RS18925 or SAP1_RS36100 or SAP1_RS10165 or SAP1_RS31685 or SAP1_RS33310 or SAP1_RS34140 or SAP1_RS18390 or SAP1_RS31985 or SAP1_RS34650 or SAP1_RS12505 or SAP1_RS18925 or SAP1_RS36100 or SAP1_RS32025 or SAP1_RS10165 or SAP1_RS13080 or SAP1_RS33310 or SAP1_RS34140 or SAP1_RS30350 or SAP1_RS12505 or SAP1_RS33175 or SAP1_RS37075 or SAP1_RS05195 or SAP1_RS10165.
- (R)-3-Hydroxydecanoyl-[acyl-carrier protein] -> H2O + trans-Dec-2-enoyl-[acyl-carrier protein] in the cytoplasm. 3-hydroxyacyl-[acyl-carrier-protein] dehydratase (n-C10:0) (EC 2.3.1.-, 2.3.1.85, 2.3.1.86), no gene assigned.
- NADH + trans-Dec-2-enoyl-[acyl-carrier protein] + H+ -> Decanoyl-ACP (n-C10:0ACP) + NAD+ in the cytoplasm. enoyl-[acyl-carrier-protein] reductase (NADH) (n-C10:0) (EC 2.3.1.-), encoded by SAP1_RS12040 or SAP1_RS33315.
- Malonyl-[acyl-carrier protein] + Decanoyl-ACP (n-C10:0ACP) + H+ -> CO2 + acyl carrier protein + 3-Oxododecanoyl-[acyl-carrier protein] in the cytoplasm. 3-oxoacyl-[acyl-carrier-protein] synthase (n-C12:0) (EC 2.3.1.86), encoded by SAP1_RS14805 or SAP1_RS12450 or SAP1_RS29905 or SAP1_RS18985 or SAP1_RS15360 or SAP1_RS12025 or SAP1_RS14805 or SAP1_RS14810 or SAP1_RS18960 or SAP1_RS12450 or SAP1_RS29905 or SAP1_RS18985 or SAP1_RS12445 or SAP1_RS15360 or SAP1_RS12025 or SAP1_RS00960.
- 3-Oxododecanoyl-[acyl-carrier protein] + NADPH + H+ <-> NADP+ + (R)-3-Hydroxydodecanoyl-[acyl-carrier protein] in the cytoplasm. 3-oxoacyl-[acyl-carrier-protein] reductase (n-C12:0) (EC 1.1.1.100, 2.3.1.-, 2.3.1.85), encoded by SAP1_RS18925 or SAP1_RS36100 or SAP1_RS10165 or SAP1_RS31685 or SAP1_RS33310 or SAP1_RS34140 or SAP1_RS18390 or SAP1_RS31985 or SAP1_RS34650 or SAP1_RS12505 or SAP1_RS18925 or SAP1_RS36100 or SAP1_RS32025 or SAP1_RS10165 or SAP1_RS13080 or SAP1_RS33310 or SAP1_RS34140 or SAP1_RS30350 or SAP1_RS12505 or SAP1_RS33175 or SAP1_RS37075 or SAP1_RS05195 or SAP1_RS10165.
- (R)-3-Hydroxydodecanoyl-[acyl-carrier protein] -> trans-Dodec-2-enoyl-[acyl-carrier protein] + H2O in the cytoplasm. 3-hydroxyacyl-[acyl-carrier-protein] dehydratase (n-C12:0) (EC 2.3.1.-, 2.3.1.85, 2.3.1.86), no gene assigned.
- NADH + H+ + trans-Dodec-2-enoyl-[acyl-carrier protein] -> Dodecanoyl-ACP (n-C12:0ACP) + NAD+ in the cytoplasm. enoyl-[acyl-carrier-protein] reductase (NADH) (n-C12:0) (EC 2.3.1.-), encoded by SAP1_RS12040 or SAP1_RS33315.
- Malonyl-[acyl-carrier protein] + Dodecanoyl-ACP (n-C12:0ACP) + H+ -> acyl carrier protein + 3-Oxotetradecanoyl-[acyl-carrier protein] + CO2 in the cytoplasm. 3-oxoacyl-[acyl-carrier-protein] synthase (n-C14:0) (EC 2.3.1.86), encoded by SAP1_RS14805 or SAP1_RS12450 or SAP1_RS29905 or SAP1_RS18985 or SAP1_RS15360 or SAP1_RS12025 or SAP1_RS14805 or SAP1_RS14810 or SAP1_RS18960 or SAP1_RS12450 or SAP1_RS29905 or SAP1_RS18985 or SAP1_RS12445 or SAP1_RS15360 or SAP1_RS12025 or SAP1_RS00960.
- NADPH + H+ + 3-Oxotetradecanoyl-[acyl-carrier protein] <-> NADP+ + (R)-3-Hydroxytetradecanoyl-[acyl-carrier protein] in the cytoplasm. 3-oxoacyl-[acyl-carrier-protein] reductase (n-C14:0) (EC 1.1.1.100, 2.3.1.-, 2.3.1.85), encoded by SAP1_RS18925 or SAP1_RS36100 or SAP1_RS10165 or SAP1_RS31685 or SAP1_RS33310 or SAP1_RS34140 or SAP1_RS18390 or SAP1_RS31985 or SAP1_RS34650 or SAP1_RS12505 or SAP1_RS18925 or SAP1_RS36100 or SAP1_RS32025 or SAP1_RS10165 or SAP1_RS13080 or SAP1_RS33310 or SAP1_RS34140 or SAP1_RS30350 or SAP1_RS12505 or SAP1_RS33175 or SAP1_RS37075 or SAP1_RS05195 or SAP1_RS10165.
- (R)-3-Hydroxytetradecanoyl-[acyl-carrier protein] -> trans-Tetradec-2-enoyl-[acyl-carrier protein] + H2O in the cytoplasm. 3-hydroxyacyl-[acyl-carrier-protein] dehydratase (n-C14:0) (EC 2.3.1.-, 2.3.1.85, 2.3.1.86), no gene assigned.
- NADH + H+ + trans-Tetradec-2-enoyl-[acyl-carrier protein] -> Myristoyl-ACP (n-C14:0ACP) + NAD+ in the cytoplasm. enoyl-[acyl-carrier-protein] reductase (NADH) (n-C14:0) (EC 2.3.1.-), encoded by SAP1_RS12040 or SAP1_RS33315.
- Myristoyl-ACP (n-C14:0ACP) + Malonyl-[acyl-carrier protein] + H+ -> CO2 + acyl carrier protein + 3-Oxohexadecanoyl-[acyl-carrier protein] in the cytoplasm. 3-oxoacyl-[acyl-carrier-protein] synthase (n-C16:0) (EC 2.3.1.86), encoded by SAP1_RS14805 or SAP1_RS12450 or SAP1_RS29905 or SAP1_RS18985 or SAP1_RS15360 or SAP1_RS12025 or SAP1_RS14805 or SAP1_RS14810 or SAP1_RS18960 or SAP1_RS12450 or SAP1_RS29905 or SAP1_RS18985 or SAP1_RS12445 or SAP1_RS15360 or SAP1_RS12025 or SAP1_RS00960.
- 3-Oxohexadecanoyl-[acyl-carrier protein] + H+ + NADPH <-> NADP+ + R-3-hydroxypalmitoyl-[acyl-carrier protein] in the cytoplasm. 3-oxoacyl-[acyl-carrier-protein] reductase (n-C16:0) (EC 1.1.1.100, 2.3.1.-, 2.3.1.85), encoded by SAP1_RS18925 or SAP1_RS36100 or SAP1_RS10165 or SAP1_RS31685 or SAP1_RS33310 or SAP1_RS34140 or SAP1_RS18390 or SAP1_RS31985 or SAP1_RS34650 or SAP1_RS12505 or SAP1_RS18925 or SAP1_RS36100 or SAP1_RS32025 or SAP1_RS10165 or SAP1_RS13080 or SAP1_RS33310 or SAP1_RS34140 or SAP1_RS30350 or SAP1_RS12505 or SAP1_RS33175 or SAP1_RS37075 or SAP1_RS05195 or SAP1_RS10165.
- R-3-hydroxypalmitoyl-[acyl-carrier protein] -> trans-Hexadec-2-enoyl-[acyl-carrier protein] + H2O in the cytoplasm. 3-hydroxyacyl-[acyl-carrier-protein] dehydratase (n-C16:0) (EC 2.3.1.-, 2.3.1.85, 2.3.1.86), no gene assigned.
- NADH + trans-Hexadec-2-enoyl-[acyl-carrier protein] + H+ -> Palmitoyl-ACP (n-C16:0ACP) + NAD+ in the cytoplasm. enoyl-[acyl-carrier-protein] reductase (NADH) (n-C16:0) (EC 1.3.1.9), encoded by SAP1_RS12040 or SAP1_RS33315.
- Palmitoyl-ACP (n-C16:0ACP) + Malonyl-[acyl-carrier protein] + H+ -> CO2 + 3-Oxooctadecanoyl-[acyl-carrier protein] + acyl carrier protein in the cytoplasm. 3-oxoacyl-[acyl-carrier-protein] synthase (n-C18:0) (EC 2.3.1.41), encoded by SAP1_RS14805 or SAP1_RS12450 or SAP1_RS29905 or SAP1_RS18985 or SAP1_RS15360 or SAP1_RS12025 or SAP1_RS14805 or SAP1_RS14810 or SAP1_RS18960 or SAP1_RS12450 or SAP1_RS29905 or SAP1_RS18985 or SAP1_RS12445 or SAP1_RS15360 or SAP1_RS12025 or SAP1_RS00960.